# Cardiolipin Biosynthesis CL(10:0/i-14:0/i-18:0/23:0) (SMP0181332, PW183024)

Organism: Homo sapiens
Category: Metabolic

## Summary
Cardiolipin (CL) is an important component of the inner mitochondrial membrane where it constitutes about 20% of the total lipid composition. It is essential for the optimal function of numerous enzymes that are involved in mitochondrial energy metabolism (Wikipedia). Cardiolipin biosynthesis occurs mainly in the mitochondria, but there also exists an alternative synthesis route for CDP-diacylglycerol that takes place in the endoplasmic reticulum. This second route may supplement this pathway. All membrane-localized enzymes are coloured dark green in the image. First, dihydroxyacetone phosphate (or glycerone phosphate) from glycolysis is used by the cytosolic enzyme glycerol-3-phosphate dehydrogenase [NAD(+)] to synthesize sn-glycerol 3-phosphate. Second, the mitochondrial outer membrane enzyme glycerol-3-phosphate acyltransferase esterifies an acyl-group to the sn-1 position of sn-glycerol 3-phosphate to form 1-acyl-sn-glycerol 3-phosphate (lysophosphatidic acid or LPA). Third, the enzyme 1-acyl-sn-glycerol-3-phosphate acyltransferase converts LPA into phosphatidic acid (PA or 1,2-diacyl-sn-glycerol 3-phosphate) by esterifying an acyl-group to the sn-2 position of the glycerol backbone. PA is then transferred to the inner mitochondrial membrane to continue cardiolipin synthesis. Fourth, magnesium-dependent phosphatidate cytidylyltransferase catalyzes the conversion of PA into CDP-diacylglycerol. Fifth, CDP-diacylglycerol--glycerol-3-phosphate 3-phosphatidyltransferase synthesizes phosphatidylglycerophosphate (PGP). Sixth, phosphatidylglycerophosphatase and protein-tyrosine phosphatase dephosphorylates PGP to form phosphatidylglycerol (PG). Last, cardiolipin synthase catalyzes the synthesis of cardiolipin by transferring a phosphatidyl group from a second CDP-diacylglycerol to PG. It requires a divalent metal cation cofactor.

## References
PMID 16678169, PMID 21173190, PMID 22409430, PMID 16460752, PMID 24549054, PMID 7772607, PMID 14702039, PMID 17974005